modelSCE_hLF (edkerk/pcSecYeastSpecies): Reactions with no subsystem (part 63 of 120)
Organism: Saccharomyces cerevisiae S288C
21266 reactions and 874 genes.

13776. r_3122_1_complex_formation
   YJR110W_folding => r_3122_1_complex  (cytoplasm)

13777. r_3122_2_complex_formation
   YNL106C_folding => r_3122_2_complex  (cytoplasm)

13778. r_3122_3_complex_formation
   YOR109W_folding => r_3122_3_complex  (cytoplasm)

13779. r_3123_1_complex_formation
   YJR110W_folding => r_3123_1_complex  (cytoplasm)

13780. r_3123_2_complex_formation
   YNL106C_folding => r_3123_2_complex  (cytoplasm)

13781. r_3123_3_complex_formation
   YOR109W_folding => r_3123_3_complex  (cytoplasm)

13782. r_3124_1_complex_formation
   YJR110W_folding => r_3124_1_complex  (cytoplasm)

13783. r_3124_2_complex_formation
   YNL106C_folding => r_3124_2_complex  (cytoplasm)

13784. r_3124_3_complex_formation
   YOR109W_folding => r_3124_3_complex  (cytoplasm)

13785. r_3125_1_complex_formation
   YJR110W_folding => r_3125_1_complex  (cytoplasm)

13786. r_3125_2_complex_formation
   YNL106C_folding => r_3125_2_complex  (cytoplasm)

13787. r_3125_3_complex_formation
   YOR109W_folding => r_3125_3_complex  (cytoplasm)

13788. r_3126_1_complex_formation
   YJR110W_folding => r_3126_1_complex  (cytoplasm)

13789. r_3126_2_complex_formation
   YNL106C_folding => r_3126_2_complex  (cytoplasm)

13790. r_3126_3_complex_formation
   YOR109W_folding => r_3126_3_complex  (cytoplasm)

13791. r_3127_1_complex_formation
   YJR110W_folding => r_3127_1_complex  (cytoplasm)

13792. r_3127_2_complex_formation
   YNL106C_folding => r_3127_2_complex  (cytoplasm)

13793. r_3127_3_complex_formation
   YOR109W_folding => r_3127_3_complex  (cytoplasm)

13794. r_3144_1_complex_formation
   YNL106C_folding => r_3144_1_complex  (cytoplasm)

13795. r_3144_2_complex_formation
   YOR109W_folding => r_3144_2_complex  (cytoplasm)

13796. r_3145_1_complex_formation
   YNL106C_folding => r_3145_1_complex  (cytoplasm)

13797. r_3145_2_complex_formation
   YOR109W_folding => r_3145_2_complex  (cytoplasm)

13798. r_3146_1_complex_formation
   YNL106C_folding => r_3146_1_complex  (cytoplasm)

13799. r_3146_2_complex_formation
   YOR109W_folding => r_3146_2_complex  (cytoplasm)

13800. r_3147_1_complex_formation
   YNL106C_folding => r_3147_1_complex  (cytoplasm)

13801. r_3147_2_complex_formation
   YOR109W_folding => r_3147_2_complex  (cytoplasm)

13802. r_3148_1_complex_formation
   YNL106C_folding => r_3148_1_complex  (cytoplasm)

13803. r_3148_2_complex_formation
   YOR109W_folding => r_3148_2_complex  (cytoplasm)

13804. r_3149_1_complex_formation
   YNL106C_folding => r_3149_1_complex  (cytoplasm)

13805. r_3149_2_complex_formation
   YOR109W_folding => r_3149_2_complex  (cytoplasm)

13806. r_3150_1_complex_formation
   YNL106C_folding => r_3150_1_complex  (cytoplasm)

13807. r_3150_2_complex_formation
   YOR109W_folding => r_3150_2_complex  (cytoplasm)

13808. r_3151_1_complex_formation
   YNL106C_folding => r_3151_1_complex  (cytoplasm)

13809. r_3151_2_complex_formation
   YOR109W_folding => r_3151_2_complex  (cytoplasm)

13810. r_3152_1_complex_formation
   YNL106C_folding => r_3152_1_complex  (cytoplasm)

13811. r_3152_2_complex_formation
   YOR109W_folding => r_3152_2_complex  (cytoplasm)

13812. r_3153_1_complex_formation
   YNL106C_folding => r_3153_1_complex  (cytoplasm)

13813. r_3153_2_complex_formation
   YOR109W_folding => r_3153_2_complex  (cytoplasm)

13814. r_3154_1_complex_formation
   YNL106C_folding => r_3154_1_complex  (cytoplasm)

13815. r_3154_2_complex_formation
   YOR109W_folding => r_3154_2_complex  (cytoplasm)

13816. r_3155_1_complex_formation
   YNL106C_folding => r_3155_1_complex  (cytoplasm)

13817. r_3155_2_complex_formation
   YOR109W_folding => r_3155_2_complex  (cytoplasm)

13818. r_3156_1_complex_formation
   YNL106C_folding => r_3156_1_complex  (cytoplasm)

13819. r_3156_2_complex_formation
   YOR109W_folding => r_3156_2_complex  (cytoplasm)

13820. r_3157_1_complex_formation
   YNL106C_folding => r_3157_1_complex  (cytoplasm)

13821. r_3157_2_complex_formation
   YOR109W_folding => r_3157_2_complex  (cytoplasm)

13822. r_3158_1_complex_formation
   YNL106C_folding => r_3158_1_complex  (cytoplasm)

13823. r_3158_2_complex_formation
   YOR109W_folding => r_3158_2_complex  (cytoplasm)

13824. r_3159_1_complex_formation
   YNL106C_folding => r_3159_1_complex  (cytoplasm)

13825. r_3159_2_complex_formation
   YOR109W_folding => r_3159_2_complex  (cytoplasm)

13826. r_3176_1_complex_formation
   YNL106C_folding => r_3176_1_complex  (cytoplasm)

13827. r_3176_2_complex_formation
   YOR109W_folding => r_3176_2_complex  (cytoplasm)

13828. r_3177_1_complex_formation
   YNL106C_folding => r_3177_1_complex  (cytoplasm)

13829. r_3177_2_complex_formation
   YOR109W_folding => r_3177_2_complex  (cytoplasm)

13830. r_3178_1_complex_formation
   YNL106C_folding => r_3178_1_complex  (cytoplasm)

13831. r_3178_2_complex_formation
   YOR109W_folding => r_3178_2_complex  (cytoplasm)

13832. r_3179_1_complex_formation
   YNL106C_folding => r_3179_1_complex  (cytoplasm)

13833. r_3179_2_complex_formation
   YOR109W_folding => r_3179_2_complex  (cytoplasm)

13834. r_3180_1_complex_formation
   YNL106C_folding => r_3180_1_complex  (cytoplasm)

13835. r_3180_2_complex_formation
   YOR109W_folding => r_3180_2_complex  (cytoplasm)

13836. r_3181_1_complex_formation
   YNL106C_folding => r_3181_1_complex  (cytoplasm)

13837. r_3181_2_complex_formation
   YOR109W_folding => r_3181_2_complex  (cytoplasm)

13838. r_3182_1_complex_formation
   YNL106C_folding => r_3182_1_complex  (cytoplasm)

13839. r_3182_2_complex_formation
   YOR109W_folding => r_3182_2_complex  (cytoplasm)

13840. r_3183_1_complex_formation
   YNL106C_folding => r_3183_1_complex  (cytoplasm)

13841. r_3183_2_complex_formation
   YOR109W_folding => r_3183_2_complex  (cytoplasm)

13842. r_3184_1_complex_formation
   YNL106C_folding => r_3184_1_complex  (cytoplasm)

13843. r_3184_2_complex_formation
   YOR109W_folding => r_3184_2_complex  (cytoplasm)

13844. r_3185_1_complex_formation
   YNL106C_folding => r_3185_1_complex  (cytoplasm)

13845. r_3185_2_complex_formation
   YOR109W_folding => r_3185_2_complex  (cytoplasm)

13846. r_3186_1_complex_formation
   YNL106C_folding => r_3186_1_complex  (cytoplasm)

13847. r_3186_2_complex_formation
   YOR109W_folding => r_3186_2_complex  (cytoplasm)

13848. r_3187_1_complex_formation
   YNL106C_folding => r_3187_1_complex  (cytoplasm)

13849. r_3187_2_complex_formation
   YOR109W_folding => r_3187_2_complex  (cytoplasm)

13850. r_3188_1_complex_formation
   YNL106C_folding => r_3188_1_complex  (cytoplasm)

13851. r_3188_2_complex_formation
   YOR109W_folding => r_3188_2_complex  (cytoplasm)

13852. r_3189_1_complex_formation
   YNL106C_folding => r_3189_1_complex  (cytoplasm)

13853. r_3189_2_complex_formation
   YOR109W_folding => r_3189_2_complex  (cytoplasm)

13854. r_3190_1_complex_formation
   YNL106C_folding => r_3190_1_complex  (cytoplasm)

13855. r_3190_2_complex_formation
   YOR109W_folding => r_3190_2_complex  (cytoplasm)

13856. r_3191_1_complex_formation
   YNL106C_folding => r_3191_1_complex  (cytoplasm)

13857. r_3191_2_complex_formation
   YOR109W_folding => r_3191_2_complex  (cytoplasm)

13858. r_3192_1_complex_formation
   YIL002C_folding => r_3192_1_complex  (cytoplasm)

13859. r_3192_2_complex_formation
   YNL106C_folding => r_3192_2_complex  (cytoplasm)

13860. r_3192_3_complex_formation
   YOR109W_folding => r_3192_3_complex  (cytoplasm)

13861. r_3193_1_complex_formation
   YIL002C_folding => r_3193_1_complex  (cytoplasm)

13862. r_3193_2_complex_formation
   YNL106C_folding => r_3193_2_complex  (cytoplasm)

13863. r_3193_3_complex_formation
   YOR109W_folding => r_3193_3_complex  (cytoplasm)

13864. r_3194_1_complex_formation
   YIL002C_folding => r_3194_1_complex  (cytoplasm)

13865. r_3194_2_complex_formation
   YNL106C_folding => r_3194_2_complex  (cytoplasm)

13866. r_3194_3_complex_formation
   YOR109W_folding => r_3194_3_complex  (cytoplasm)

13867. r_3195_1_complex_formation
   YIL002C_folding => r_3195_1_complex  (cytoplasm)

13868. r_3195_2_complex_formation
   YNL106C_folding => r_3195_2_complex  (cytoplasm)

13869. r_3195_3_complex_formation
   YOR109W_folding => r_3195_3_complex  (cytoplasm)

13870. r_3196_1_complex_formation
   YIL002C_folding => r_3196_1_complex  (cytoplasm)

13871. r_3196_2_complex_formation
   YNL106C_folding => r_3196_2_complex  (cytoplasm)

13872. r_3196_3_complex_formation
   YOR109W_folding => r_3196_3_complex  (cytoplasm)

13873. r_3197_1_complex_formation
   YIL002C_folding => r_3197_1_complex  (cytoplasm)

13874. r_3197_2_complex_formation
   YNL106C_folding => r_3197_2_complex  (cytoplasm)

13875. r_3197_3_complex_formation
   YOR109W_folding => r_3197_3_complex  (cytoplasm)

13876. r_3198_1_complex_formation
   YIL002C_folding => r_3198_1_complex  (cytoplasm)

13877. r_3198_2_complex_formation
   YNL106C_folding => r_3198_2_complex  (cytoplasm)

13878. r_3198_3_complex_formation
   YOR109W_folding => r_3198_3_complex  (cytoplasm)

13879. r_3199_1_complex_formation
   YIL002C_folding => r_3199_1_complex  (cytoplasm)

13880. r_3199_2_complex_formation
   YNL106C_folding => r_3199_2_complex  (cytoplasm)

13881. r_3199_3_complex_formation
   YOR109W_folding => r_3199_3_complex  (cytoplasm)

13882. r_3200_1_complex_formation
   YIL002C_folding => r_3200_1_complex  (cytoplasm)

13883. r_3200_2_complex_formation
   YNL106C_folding => r_3200_2_complex  (cytoplasm)

13884. r_3200_3_complex_formation
   YOR109W_folding => r_3200_3_complex  (cytoplasm)

13885. r_3201_1_complex_formation
   YIL002C_folding => r_3201_1_complex  (cytoplasm)

13886. r_3201_2_complex_formation
   YNL106C_folding => r_3201_2_complex  (cytoplasm)

13887. r_3201_3_complex_formation
   YOR109W_folding => r_3201_3_complex  (cytoplasm)

13888. r_3202_1_complex_formation
   YIL002C_folding => r_3202_1_complex  (cytoplasm)

13889. r_3202_2_complex_formation
   YNL106C_folding => r_3202_2_complex  (cytoplasm)

13890. r_3202_3_complex_formation
   YOR109W_folding => r_3202_3_complex  (cytoplasm)

13891. r_3203_1_complex_formation
   YIL002C_folding => r_3203_1_complex  (cytoplasm)

13892. r_3203_2_complex_formation
   YNL106C_folding => r_3203_2_complex  (cytoplasm)

13893. r_3203_3_complex_formation
   YOR109W_folding => r_3203_3_complex  (cytoplasm)

13894. r_3204_1_complex_formation
   YIL002C_folding => r_3204_1_complex  (cytoplasm)

13895. r_3204_2_complex_formation
   YNL106C_folding => r_3204_2_complex  (cytoplasm)

13896. r_3204_3_complex_formation
   YOR109W_folding => r_3204_3_complex  (cytoplasm)

13897. r_3205_1_complex_formation
   YIL002C_folding => r_3205_1_complex  (cytoplasm)

13898. r_3205_2_complex_formation
   YNL106C_folding => r_3205_2_complex  (cytoplasm)

13899. r_3205_3_complex_formation
   YOR109W_folding => r_3205_3_complex  (cytoplasm)

13900. r_3206_1_complex_formation
   YIL002C_folding => r_3206_1_complex  (cytoplasm)

13901. r_3206_2_complex_formation
   YNL106C_folding => r_3206_2_complex  (cytoplasm)

13902. r_3206_3_complex_formation
   YOR109W_folding => r_3206_3_complex  (cytoplasm)

13903. r_3207_1_complex_formation
   YIL002C_folding => r_3207_1_complex  (cytoplasm)

13904. r_3207_2_complex_formation
   YNL106C_folding => r_3207_2_complex  (cytoplasm)

13905. r_3207_3_complex_formation
   YOR109W_folding => r_3207_3_complex  (cytoplasm)

13906. r_3252_1_complex_formation
   YKL140W_folding => r_3252_1_complex  (cytoplasm)

13907. r_3253_1_complex_formation
   YKL140W_folding => r_3253_1_complex  (cytoplasm)

13908. r_3264_2_complex_formation
   YKR089C_folding => r_3264_2_complex  (cytoplasm)

13909. r_3265_2_complex_formation
   YKR089C_folding => r_3265_2_complex  (cytoplasm)

13910. r_3266_2_complex_formation
   YKR089C_folding => r_3266_2_complex  (cytoplasm)

13911. r_3267_2_complex_formation
   YKR089C_folding => r_3267_2_complex  (cytoplasm)

13912. r_3268_2_complex_formation
   YKR089C_folding => r_3268_2_complex  (cytoplasm)

13913. r_3269_2_complex_formation
   YKR089C_folding => r_3269_2_complex  (cytoplasm)

13914. r_3270_2_complex_formation
   YKR089C_folding => r_3270_2_complex  (cytoplasm)

13915. r_3271_2_complex_formation
   YKR089C_folding => r_3271_2_complex  (cytoplasm)

13916. r_3272_2_complex_formation
   YKR089C_folding => r_3272_2_complex  (cytoplasm)

13917. r_3273_2_complex_formation
   YKR089C_folding => r_3273_2_complex  (cytoplasm)

13918. r_3274_2_complex_formation
   YKR089C_folding => r_3274_2_complex  (cytoplasm)

13919. r_3275_2_complex_formation
   YKR089C_folding => r_3275_2_complex  (cytoplasm)

13920. r_3276_2_complex_formation
   YKR089C_folding => r_3276_2_complex  (cytoplasm)

13921. r_3277_2_complex_formation
   YKR089C_folding => r_3277_2_complex  (cytoplasm)

13922. r_3278_2_complex_formation
   YKR089C_folding => r_3278_2_complex  (cytoplasm)

13923. r_3279_2_complex_formation
   YKR089C_folding => r_3279_2_complex  (cytoplasm)

13924. r_3280_2_complex_formation
   YKR089C_folding => r_3280_2_complex  (cytoplasm)

13925. r_3281_2_complex_formation
   YKR089C_folding => r_3281_2_complex  (cytoplasm)

13926. r_3282_2_complex_formation
   YKR089C_folding => r_3282_2_complex  (cytoplasm)

13927. r_3283_2_complex_formation
   YKR089C_folding => r_3283_2_complex  (cytoplasm)

13928. r_3284_2_complex_formation
   YKR089C_folding => r_3284_2_complex  (cytoplasm)

13929. r_3285_2_complex_formation
   YKR089C_folding => r_3285_2_complex  (cytoplasm)

13930. r_3286_2_complex_formation
   YKR089C_folding => r_3286_2_complex  (cytoplasm)

13931. r_3287_2_complex_formation
   YKR089C_folding => r_3287_2_complex  (cytoplasm)

13932. r_3288_2_complex_formation
   YKR089C_folding => r_3288_2_complex  (cytoplasm)

13933. r_3289_2_complex_formation
   YKR089C_folding => r_3289_2_complex  (cytoplasm)

13934. r_3290_2_complex_formation
   YKR089C_folding => r_3290_2_complex  (cytoplasm)

13935. r_3291_2_complex_formation
   YKR089C_folding => r_3291_2_complex  (cytoplasm)

13936. r_3292_2_complex_formation
   YKR089C_folding => r_3292_2_complex  (cytoplasm)

13937. r_3293_2_complex_formation
   YKR089C_folding => r_3293_2_complex  (cytoplasm)

13938. r_3294_2_complex_formation
   YKR089C_folding => r_3294_2_complex  (cytoplasm)

13939. r_3295_2_complex_formation
   YKR089C_folding => r_3295_2_complex  (cytoplasm)

13940. r_3316_complex_formation
   YKR089C_folding => r_3316_complex  (cytoplasm)

13941. r_3317_complex_formation
   YKR089C_folding => r_3317_complex  (cytoplasm)

13942. r_3318_complex_formation
   YKR089C_folding => r_3318_complex  (cytoplasm)

13943. r_3319_complex_formation
   YKR089C_folding => r_3319_complex  (cytoplasm)

13944. r_3320_complex_formation
   YKR089C_folding => r_3320_complex  (cytoplasm)

13945. r_3321_complex_formation
   YKR089C_folding => r_3321_complex  (cytoplasm)

13946. r_3322_complex_formation
   YKR089C_folding => r_3322_complex  (cytoplasm)

13947. r_3323_complex_formation
   YKR089C_folding => r_3323_complex  (cytoplasm)

13948. r_3324_complex_formation
   YKR089C_folding => r_3324_complex  (cytoplasm)

13949. r_3325_complex_formation
   YKR089C_folding => r_3325_complex  (cytoplasm)

13950. r_3326_complex_formation
   YKR089C_folding => r_3326_complex  (cytoplasm)

13951. r_3327_complex_formation
   YKR089C_folding => r_3327_complex  (cytoplasm)

13952. r_3328_complex_formation
   YKR089C_folding => r_3328_complex  (cytoplasm)

13953. r_3329_complex_formation
   YKR089C_folding => r_3329_complex  (cytoplasm)

13954. r_3330_complex_formation
   YKR089C_folding => r_3330_complex  (cytoplasm)

13955. r_3331_complex_formation
   YKR089C_folding => r_3331_complex  (cytoplasm)

13956. r_3348_complex_formation
   YDR072C_folding => r_3348_complex  (cytoplasm)

13957. r_3349_complex_formation
   YDR072C_folding => r_3349_complex  (cytoplasm)

13958. r_3350_complex_formation
   YDR072C_folding => r_3350_complex  (cytoplasm)

13959. r_3351_complex_formation
   YDR072C_folding => r_3351_complex  (cytoplasm)

13960. r_3352_complex_formation
   YDR072C_folding => r_3352_complex  (cytoplasm)

13961. r_3353_complex_formation
   YDR072C_folding => r_3353_complex  (cytoplasm)

13962. r_3354_complex_formation
   YDR072C_folding => r_3354_complex  (cytoplasm)

13963. r_3355_complex_formation
   YDR072C_folding => r_3355_complex  (cytoplasm)

13964. r_3356_complex_formation
   YDR072C_folding => r_3356_complex  (cytoplasm)

13965. r_3357_complex_formation
   YDR072C_folding => r_3357_complex  (cytoplasm)

13966. r_3358_complex_formation
   YDR072C_folding => r_3358_complex  (cytoplasm)

13967. r_3359_complex_formation
   YDR072C_folding => r_3359_complex  (cytoplasm)

13968. r_3360_complex_formation
   YDR072C_folding => r_3360_complex  (cytoplasm)

13969. r_3361_complex_formation
   YDR072C_folding => r_3361_complex  (cytoplasm)

13970. r_3362_complex_formation
   YDR072C_folding => r_3362_complex  (cytoplasm)

13971. r_3363_complex_formation
   YDR072C_folding => r_3363_complex  (cytoplasm)

13972. r_3364_complex_formation
   YDR072C_folding => r_3364_complex  (cytoplasm)

13973. r_3365_complex_formation
   YDR072C_folding => r_3365_complex  (cytoplasm)

13974. r_3366_complex_formation
   YDR072C_folding => r_3366_complex  (cytoplasm)

13975. r_3367_complex_formation
   YDR072C_folding => r_3367_complex  (cytoplasm)

13976. r_3368_complex_formation
   YDR072C_folding => r_3368_complex  (cytoplasm)

13977. r_3369_complex_formation
   YDR072C_folding => r_3369_complex  (cytoplasm)

13978. r_3370_complex_formation
   YDR072C_folding => r_3370_complex  (cytoplasm)

13979. r_3371_complex_formation
   YDR072C_folding => r_3371_complex  (cytoplasm)

13980. r_3372_complex_formation
   YDR072C_folding => r_3372_complex  (cytoplasm)

13981. r_3373_complex_formation
   YDR072C_folding => r_3373_complex  (cytoplasm)

13982. r_3374_complex_formation
   YDR072C_folding => r_3374_complex  (cytoplasm)

13983. r_3375_complex_formation
   YDR072C_folding => r_3375_complex  (cytoplasm)

13984. r_3376_complex_formation
   YDR072C_folding => r_3376_complex  (cytoplasm)

13985. r_3377_complex_formation
   YDR072C_folding => r_3377_complex  (cytoplasm)

13986. r_3378_complex_formation
   YDR072C_folding => r_3378_complex  (cytoplasm)

13987. r_3379_complex_formation
   YDR072C_folding => r_3379_complex  (cytoplasm)

13988. r_3380_complex_formation
   YDR072C_folding => r_3380_complex  (cytoplasm)

13989. r_3381_complex_formation
   YDR072C_folding => r_3381_complex  (cytoplasm)

13990. r_3382_complex_formation
   YDR072C_folding => r_3382_complex  (cytoplasm)

13991. r_3383_complex_formation
   YDR072C_folding => r_3383_complex  (cytoplasm)

13992. r_3384_complex_formation
   YDR072C_folding => r_3384_complex  (cytoplasm)

13993. r_3385_complex_formation
   YDR072C_folding => r_3385_complex  (cytoplasm)

13994. r_3386_complex_formation
   YDR072C_folding => r_3386_complex  (cytoplasm)

13995. r_3387_complex_formation
   YDR072C_folding => r_3387_complex  (cytoplasm)

13996. r_3388_complex_formation
   YDR072C_folding => r_3388_complex  (cytoplasm)

13997. r_3389_complex_formation
   YDR072C_folding => r_3389_complex  (cytoplasm)

13998. r_3390_complex_formation
   YDR072C_folding => r_3390_complex  (cytoplasm)

13999. r_3391_complex_formation
   YDR072C_folding => r_3391_complex  (cytoplasm)

14000. r_3392_complex_formation
   YDR072C_folding => r_3392_complex  (cytoplasm)

14001. r_3393_complex_formation
   YDR072C_folding => r_3393_complex  (cytoplasm)

14002. r_3394_complex_formation
   YDR072C_folding => r_3394_complex  (cytoplasm)

14003. r_3395_complex_formation
   YDR072C_folding => r_3395_complex  (cytoplasm)

14004. r_3396_complex_formation
   YDR072C_folding => r_3396_complex  (cytoplasm)

14005. r_3397_complex_formation
   YDR072C_folding => r_3397_complex  (cytoplasm)

14006. r_3398_complex_formation
   YDR072C_folding => r_3398_complex  (cytoplasm)

14007. r_3399_complex_formation
   YDR072C_folding => r_3399_complex  (cytoplasm)

14008. r_3400_complex_formation
   YDR072C_folding => r_3400_complex  (cytoplasm)

14009. r_3401_complex_formation
   YDR072C_folding => r_3401_complex  (cytoplasm)

14010. r_3402_complex_formation
   YDR072C_folding => r_3402_complex  (cytoplasm)

14011. r_3403_complex_formation
   YDR072C_folding => r_3403_complex  (cytoplasm)

14012. r_3404_complex_formation
   YDR072C_folding => r_3404_complex  (cytoplasm)

14013. r_3405_complex_formation
   YDR072C_folding => r_3405_complex  (cytoplasm)

14014. r_3406_complex_formation
   YDR072C_folding => r_3406_complex  (cytoplasm)

14015. r_3407_complex_formation
   YDR072C_folding => r_3407_complex  (cytoplasm)

14016. r_3408_complex_formation
   YDR072C_folding => r_3408_complex  (cytoplasm)

14017. r_3409_complex_formation
   YDR072C_folding => r_3409_complex  (cytoplasm)

14018. r_3410_complex_formation
   YDR072C_folding => r_3410_complex  (cytoplasm)

14019. r_3411_complex_formation
   YDR072C_folding => r_3411_complex  (cytoplasm)

14020. r_3412_complex_formation
   YDR072C_folding => r_3412_complex  (cytoplasm)

14021. r_3413_complex_formation
   YDR072C_folding => r_3413_complex  (cytoplasm)

14022. r_3414_complex_formation
   YDR072C_folding => r_3414_complex  (cytoplasm)

14023. r_3415_complex_formation
   YDR072C_folding => r_3415_complex  (cytoplasm)

14024. r_3416_complex_formation
   YDR072C_folding => r_3416_complex  (cytoplasm)

14025. r_3417_complex_formation
   YDR072C_folding => r_3417_complex  (cytoplasm)

14026. r_3418_complex_formation
   YDR072C_folding => r_3418_complex  (cytoplasm)

14027. r_3419_complex_formation
   YDR072C_folding => r_3419_complex  (cytoplasm)

14028. r_3420_complex_formation
   YDR072C_folding => r_3420_complex  (cytoplasm)

14029. r_3421_complex_formation
   YDR072C_folding => r_3421_complex  (cytoplasm)

14030. r_3422_complex_formation
   YDR072C_folding => r_3422_complex  (cytoplasm)

14031. r_3423_complex_formation
   YDR072C_folding => r_3423_complex  (cytoplasm)

14032. r_3424_complex_formation
   YDR072C_folding => r_3424_complex  (cytoplasm)

14033. r_3425_complex_formation
   YDR072C_folding => r_3425_complex  (cytoplasm)

14034. r_3426_complex_formation
   YDR072C_folding => r_3426_complex  (cytoplasm)

14035. r_3427_complex_formation
   YDR072C_folding => r_3427_complex  (cytoplasm)

14036. r_4042_complex_formation
   YIL020C_folding => r_4042_complex  (cytoplasm)

14037. r_4045_complex_formation
   YDR400W_folding => r_4045_complex  (cytoplasm)

14038. r_4164_fwd_complex_formation
   YBR222C_folding => r_4164_fwd_complex  (cytoplasm)

14039. r_4164_rvs_complex_formation
   YBR222C_folding => r_4164_rvs_complex  (cytoplasm)

14040. r_4171_complex_formation
   2 YBR281C_folding + 2 YNL191W_folding => r_4171_complex  (cytoplasm)

14041. r_4175_1_fwd_complex_formation
   YCR107W_folding => r_4175_1_fwd_complex  (cytoplasm)

14042. r_4175_1_rvs_complex_formation
   YCR107W_folding => r_4175_1_rvs_complex  (cytoplasm)

14043. r_4175_2_fwd_complex_formation
   YDL243C_folding => r_4175_2_fwd_complex  (cytoplasm)

14044. r_4175_2_rvs_complex_formation
   YDL243C_folding => r_4175_2_rvs_complex  (cytoplasm)

14045. r_4175_3_fwd_complex_formation
   YJR155W_folding => r_4175_3_fwd_complex  (cytoplasm)

14046. r_4175_3_rvs_complex_formation
   YJR155W_folding => r_4175_3_rvs_complex  (cytoplasm)

14047. r_4175_4_fwd_complex_formation
   YNL331C_folding => r_4175_4_fwd_complex  (cytoplasm)

14048. r_4175_4_rvs_complex_formation
   YNL331C_folding => r_4175_4_rvs_complex  (cytoplasm)

14049. r_4175_5_fwd_complex_formation
   YOL165C_folding => r_4175_5_fwd_complex  (cytoplasm)

14050. r_4175_5_rvs_complex_formation
   YOL165C_folding => r_4175_5_rvs_complex  (cytoplasm)

14051. r_4175_6_fwd_complex_formation
   YPL088W_folding => r_4175_6_fwd_complex  (cytoplasm)

14052. r_4175_6_rvs_complex_formation
   YPL088W_folding => r_4175_6_rvs_complex  (cytoplasm)

14053. r_4176_1_fwd_complex_formation
   YCR107W_folding => r_4176_1_fwd_complex  (cytoplasm)

14054. r_4176_1_rvs_complex_formation
   YCR107W_folding => r_4176_1_rvs_complex  (cytoplasm)

14055. r_4176_2_fwd_complex_formation
   YDL243C_folding => r_4176_2_fwd_complex  (cytoplasm)

14056. r_4176_2_rvs_complex_formation
   YDL243C_folding => r_4176_2_rvs_complex  (cytoplasm)

14057. r_4176_3_fwd_complex_formation
   YJR155W_folding => r_4176_3_fwd_complex  (cytoplasm)

14058. r_4176_3_rvs_complex_formation
   YJR155W_folding => r_4176_3_rvs_complex  (cytoplasm)

14059. r_4176_4_fwd_complex_formation
   YNL331C_folding => r_4176_4_fwd_complex  (cytoplasm)

14060. r_4176_4_rvs_complex_formation
   YNL331C_folding => r_4176_4_rvs_complex  (cytoplasm)

14061. r_4176_5_fwd_complex_formation
   YOL165C_folding => r_4176_5_fwd_complex  (cytoplasm)

14062. r_4176_5_rvs_complex_formation
   YOL165C_folding => r_4176_5_rvs_complex  (cytoplasm)

14063. r_4176_6_fwd_complex_formation
   YPL088W_folding => r_4176_6_fwd_complex  (cytoplasm)

14064. r_4176_6_rvs_complex_formation
   YPL088W_folding => r_4176_6_rvs_complex  (cytoplasm)

14065. r_4177_1_fwd_complex_formation
   YCR107W_folding => r_4177_1_fwd_complex  (cytoplasm)

14066. r_4177_1_rvs_complex_formation
   YCR107W_folding => r_4177_1_rvs_complex  (cytoplasm)

14067. r_4177_2_fwd_complex_formation
   YDL243C_folding => r_4177_2_fwd_complex  (cytoplasm)

14068. r_4177_2_rvs_complex_formation
   YDL243C_folding => r_4177_2_rvs_complex  (cytoplasm)

14069. r_4177_3_fwd_complex_formation
   YJR155W_folding => r_4177_3_fwd_complex  (cytoplasm)

14070. r_4177_3_rvs_complex_formation
   YJR155W_folding => r_4177_3_rvs_complex  (cytoplasm)

14071. r_4177_4_fwd_complex_formation
   YNL331C_folding => r_4177_4_fwd_complex  (cytoplasm)

14072. r_4177_4_rvs_complex_formation
   YNL331C_folding => r_4177_4_rvs_complex  (cytoplasm)

14073. r_4177_5_fwd_complex_formation
   YOL165C_folding => r_4177_5_fwd_complex  (cytoplasm)

14074. r_4177_5_rvs_complex_formation
   YOL165C_folding => r_4177_5_rvs_complex  (cytoplasm)

14075. r_4177_6_fwd_complex_formation
   YPL088W_folding => r_4177_6_fwd_complex  (cytoplasm)

14076. r_4177_6_rvs_complex_formation
   YPL088W_folding => r_4177_6_rvs_complex  (cytoplasm)

14077. r_4178_1_fwd_complex_formation
   YCR107W_folding => r_4178_1_fwd_complex  (cytoplasm)

14078. r_4178_1_rvs_complex_formation
   YCR107W_folding => r_4178_1_rvs_complex  (cytoplasm)

14079. r_4178_2_fwd_complex_formation
   YDL243C_folding => r_4178_2_fwd_complex  (cytoplasm)

14080. r_4178_2_rvs_complex_formation
   YDL243C_folding => r_4178_2_rvs_complex  (cytoplasm)

14081. r_4178_3_fwd_complex_formation
   YJR155W_folding => r_4178_3_fwd_complex  (cytoplasm)

14082. r_4178_3_rvs_complex_formation
   YJR155W_folding => r_4178_3_rvs_complex  (cytoplasm)

14083. r_4178_4_fwd_complex_formation
   YNL331C_folding => r_4178_4_fwd_complex  (cytoplasm)

14084. r_4178_4_rvs_complex_formation
   YNL331C_folding => r_4178_4_rvs_complex  (cytoplasm)

14085. r_4178_5_fwd_complex_formation
   YOL165C_folding => r_4178_5_fwd_complex  (cytoplasm)

14086. r_4178_5_rvs_complex_formation
   YOL165C_folding => r_4178_5_rvs_complex  (cytoplasm)

14087. r_4178_6_fwd_complex_formation
   YPL088W_folding => r_4178_6_fwd_complex  (cytoplasm)

14088. r_4178_6_rvs_complex_formation
   YPL088W_folding => r_4178_6_rvs_complex  (cytoplasm)

14089. r_4179_1_fwd_complex_formation
   YCR107W_folding => r_4179_1_fwd_complex  (cytoplasm)

14090. r_4179_1_rvs_complex_formation
   YCR107W_folding => r_4179_1_rvs_complex  (cytoplasm)

14091. r_4179_2_fwd_complex_formation
   YDL243C_folding => r_4179_2_fwd_complex  (cytoplasm)

14092. r_4179_2_rvs_complex_formation
   YDL243C_folding => r_4179_2_rvs_complex  (cytoplasm)

14093. r_4179_3_fwd_complex_formation
   YJR155W_folding => r_4179_3_fwd_complex  (cytoplasm)

14094. r_4179_3_rvs_complex_formation
   YJR155W_folding => r_4179_3_rvs_complex  (cytoplasm)

14095. r_4179_4_fwd_complex_formation
   YNL331C_folding => r_4179_4_fwd_complex  (cytoplasm)

14096. r_4179_4_rvs_complex_formation
   YNL331C_folding => r_4179_4_rvs_complex  (cytoplasm)

14097. r_4179_5_fwd_complex_formation
   YOL165C_folding => r_4179_5_fwd_complex  (cytoplasm)

14098. r_4179_5_rvs_complex_formation
   YOL165C_folding => r_4179_5_rvs_complex  (cytoplasm)

14099. r_4179_6_fwd_complex_formation
   YPL088W_folding => r_4179_6_fwd_complex  (cytoplasm)

14100. r_4179_6_rvs_complex_formation
   YPL088W_folding => r_4179_6_rvs_complex  (cytoplasm)

14101. r_4180_1_fwd_complex_formation
   YCR107W_folding => r_4180_1_fwd_complex  (cytoplasm)

14102. r_4180_1_rvs_complex_formation
   YCR107W_folding => r_4180_1_rvs_complex  (cytoplasm)

14103. r_4180_2_fwd_complex_formation
   YDL243C_folding => r_4180_2_fwd_complex  (cytoplasm)

14104. r_4180_2_rvs_complex_formation
   YDL243C_folding => r_4180_2_rvs_complex  (cytoplasm)

14105. r_4180_3_fwd_complex_formation
   YJR155W_folding => r_4180_3_fwd_complex  (cytoplasm)

14106. r_4180_3_rvs_complex_formation
   YJR155W_folding => r_4180_3_rvs_complex  (cytoplasm)

14107. r_4180_4_fwd_complex_formation
   YNL331C_folding => r_4180_4_fwd_complex  (cytoplasm)

14108. r_4180_4_rvs_complex_formation
   YNL331C_folding => r_4180_4_rvs_complex  (cytoplasm)

14109. r_4180_5_fwd_complex_formation
   YOL165C_folding => r_4180_5_fwd_complex  (cytoplasm)

14110. r_4180_5_rvs_complex_formation
   YOL165C_folding => r_4180_5_rvs_complex  (cytoplasm)

14111. r_4180_6_fwd_complex_formation
   YPL088W_folding => r_4180_6_fwd_complex  (cytoplasm)

14112. r_4180_6_rvs_complex_formation
   YPL088W_folding => r_4180_6_rvs_complex  (cytoplasm)

14113. r_4183_1_fwd_complex_formation
   YEL070W_folding => r_4183_1_fwd_complex  (cytoplasm)

14114. r_4183_1_rvs_complex_formation
   YEL070W_folding => r_4183_1_rvs_complex  (cytoplasm)

14115. r_4183_2_fwd_complex_formation
   YNR073C_folding => r_4183_2_fwd_complex  (cytoplasm)

14116. r_4183_2_rvs_complex_formation
   YNR073C_folding => r_4183_2_rvs_complex  (cytoplasm)

14117. r_4184_fwd_complex_formation
   3 YER010C_folding => r_4184_fwd_complex  (cytoplasm)

14118. r_4184_rvs_complex_formation
   3 YER010C_folding => r_4184_rvs_complex  (cytoplasm)

14119. r_4185_complex_formation
   3 YER010C_folding => r_4185_complex  (cytoplasm)

14120. r_4191_2_fwd_complex_formation
   YHR044C_folding => r_4191_2_fwd_complex  (cytoplasm)

14121. r_4191_2_rvs_complex_formation
   YHR044C_folding => r_4191_2_rvs_complex  (cytoplasm)

14122. r_4192_fwd_complex_formation
   YHR109W_folding => r_4192_fwd_complex  (cytoplasm)

14123. r_4192_rvs_complex_formation
   YHR109W_folding => r_4192_rvs_complex  (cytoplasm)

14124. r_4198_fwd_complex_formation
   YIR036C_folding => r_4198_fwd_complex  (cytoplasm)

14125. r_4198_rvs_complex_formation
   YIR036C_folding => r_4198_rvs_complex  (cytoplasm)

14126. r_4200_1_fwd_complex_formation
   YMR251W_folding => r_4200_1_fwd_complex  (cytoplasm)

14127. r_4200_1_rvs_complex_formation
   YMR251W_folding => r_4200_1_rvs_complex  (cytoplasm)

14128. r_4200_2_fwd_complex_formation
   2 YKR076W_folding => r_4200_2_fwd_complex  (cytoplasm)

14129. r_4200_2_rvs_complex_formation
   2 YKR076W_folding => r_4200_2_rvs_complex  (cytoplasm)

14130. r_4202_fwd_complex_formation
   2 YKL069W_folding => r_4202_fwd_complex  (cytoplasm)

14131. r_4202_rvs_complex_formation
   2 YKL069W_folding => r_4202_rvs_complex  (cytoplasm)

14132. r_4205_complex_formation
   YKL215C_folding => r_4205_complex  (cytoplasm)

14133. r_4206_fwd_complex_formation
   YKL218C_folding => r_4206_fwd_complex  (cytoplasm)

14134. r_4206_rvs_complex_formation
   YKL218C_folding => r_4206_rvs_complex  (cytoplasm)

14135. r_4208_fwd_complex_formation
   2 YKR076W_folding => r_4208_fwd_complex  (cytoplasm)

14136. r_4208_rvs_complex_formation
   2 YKR076W_folding => r_4208_rvs_complex  (cytoplasm)

14137. r_4210_1_fwd_complex_formation
   YFL061W_folding => r_4210_1_fwd_complex  (cytoplasm)

14138. r_4210_1_rvs_complex_formation
   YFL061W_folding => r_4210_1_rvs_complex  (cytoplasm)

14139. r_4210_2_fwd_complex_formation
   YNL335W_folding => r_4210_2_fwd_complex  (cytoplasm)

14140. r_4210_2_rvs_complex_formation
   YNL335W_folding => r_4210_2_rvs_complex  (cytoplasm)

14141. r_4211_1_fwd_complex_formation
   YFL060C_folding => r_4211_1_fwd_complex  (cytoplasm)

14142. r_4211_1_rvs_complex_formation
   YFL060C_folding => r_4211_1_rvs_complex  (cytoplasm)

14143. r_4211_2_fwd_complex_formation
   YNL334C_folding => r_4211_2_fwd_complex  (cytoplasm)

14144. r_4211_2_rvs_complex_formation
   YNL334C_folding => r_4211_2_rvs_complex  (cytoplasm)

14145. r_4212_1_fwd_complex_formation
   YFL059W_folding => r_4212_1_fwd_complex  (cytoplasm)

14146. r_4212_1_rvs_complex_formation
   YFL059W_folding => r_4212_1_rvs_complex  (cytoplasm)

14147. r_4212_2_fwd_complex_formation
   YNL333W_folding => r_4212_2_fwd_complex  (cytoplasm)

14148. r_4212_2_rvs_complex_formation
   YNL333W_folding => r_4212_2_rvs_complex  (cytoplasm)

14149. r_4214_fwd_complex_formation
   2 YFR044C_folding => r_4214_fwd_complex  (cytoplasm)

14150. r_4214_rvs_complex_formation
   2 YFR044C_folding => r_4214_rvs_complex  (cytoplasm)

14151. r_4215_fwd_complex_formation
   2 YFR044C_folding => r_4215_fwd_complex  (cytoplasm)

14152. r_4215_rvs_complex_formation
   2 YFR044C_folding => r_4215_rvs_complex  (cytoplasm)

14153. r_4218_fwd_complex_formation
   YDL219W_folding => r_4218_fwd_complex  (cytoplasm)

14154. r_4218_rvs_complex_formation
   YDL219W_folding => r_4218_rvs_complex  (cytoplasm)

14155. r_4219_fwd_complex_formation
   YDL219W_folding => r_4219_fwd_complex  (cytoplasm)

14156. r_4219_rvs_complex_formation
   YDL219W_folding => r_4219_rvs_complex  (cytoplasm)

14157. r_4221_fwd_complex_formation
   YDL246C_folding => r_4221_fwd_complex  (cytoplasm)

14158. r_4221_rvs_complex_formation
   YDL246C_folding => r_4221_rvs_complex  (cytoplasm)

14159. r_4225_1_fwd_complex_formation
   YDR051C_folding => r_4225_1_fwd_complex  (cytoplasm)

14160. r_4225_1_rvs_complex_formation
   YDR051C_folding => r_4225_1_rvs_complex  (cytoplasm)

14161. r_4226_fwd_complex_formation
   YDR111C_folding => r_4226_fwd_complex  (cytoplasm)

14162. r_4226_rvs_complex_formation
   YDR111C_folding => r_4226_rvs_complex  (cytoplasm)

14163. r_4227_fwd_complex_formation
   YDR242W_folding => r_4227_fwd_complex  (cytoplasm)

14164. r_4227_rvs_complex_formation
   YDR242W_folding => r_4227_rvs_complex  (cytoplasm)

14165. r_4228_fwd_complex_formation
   YDR242W_folding => r_4228_fwd_complex  (cytoplasm)

14166. r_4228_rvs_complex_formation
   YDR242W_folding => r_4228_rvs_complex  (cytoplasm)

14167. r_4229_fwd_complex_formation
   YDR242W_folding => r_4229_fwd_complex  (cytoplasm)

14168. r_4229_rvs_complex_formation
   YDR242W_folding => r_4229_rvs_complex  (cytoplasm)

14169. r_4230_fwd_complex_formation
   YDR242W_folding => r_4230_fwd_complex  (cytoplasm)

14170. r_4230_rvs_complex_formation
   YDR242W_folding => r_4230_rvs_complex  (cytoplasm)

14171. r_4231_fwd_complex_formation
   YDR242W_folding => r_4231_fwd_complex  (cytoplasm)

14172. r_4231_rvs_complex_formation
   YDR242W_folding => r_4231_rvs_complex  (cytoplasm)

14173. r_4232_complex_formation
   YDR248C_folding => r_4232_complex  (cytoplasm)

14174. r_4233_fwd_complex_formation
   YDR410C_folding => r_4233_fwd_complex  (cytoplasm)

14175. r_4233_rvs_complex_formation
   YDR410C_folding => r_4233_rvs_complex  (cytoplasm)

14176. r_4235_complex_formation
   4 YDR516C_folding => r_4235_complex  (cytoplasm)

14177. r_4236_1_fwd_complex_formation
   2 YDR533C_folding => r_4236_1_fwd_complex  (cytoplasm)

14178. r_4236_1_rvs_complex_formation
   2 YDR533C_folding => r_4236_1_rvs_complex  (cytoplasm)

14179. r_4236_2_fwd_complex_formation
   YMR322C_folding => r_4236_2_fwd_complex  (cytoplasm)

14180. r_4236_2_rvs_complex_formation
   YMR322C_folding => r_4236_2_rvs_complex  (cytoplasm)

14181. r_4236_3_fwd_complex_formation
   2 YOR391C_folding => r_4236_3_fwd_complex  (cytoplasm)

14182. r_4236_3_rvs_complex_formation
   2 YOR391C_folding => r_4236_3_rvs_complex  (cytoplasm)

14183. r_4236_4_fwd_complex_formation
   YPL280W_folding => r_4236_4_fwd_complex  (cytoplasm)

14184. r_4236_4_rvs_complex_formation
   YPL280W_folding => r_4236_4_rvs_complex  (cytoplasm)

14185. r_4239_fwd_complex_formation
   YGL017W_folding => r_4239_fwd_complex  (cytoplasm)

14186. r_4239_rvs_complex_formation
   YGL017W_folding => r_4239_rvs_complex  (cytoplasm)

14187. r_4247_complex_formation
   YGL169W_folding => r_4247_complex  (cytoplasm)

14188. r_4248_fwd_complex_formation
   YGL196W_folding => r_4248_fwd_complex  (cytoplasm)

14189. r_4248_rvs_complex_formation
   YGL196W_folding => r_4248_rvs_complex  (cytoplasm)

14190. r_4254_complex_formation
   YGR234W_folding => r_4254_complex  (cytoplasm)

14191. r_4255_complex_formation
   YGR234W_folding => r_4255_complex  (cytoplasm)

14192. r_4260_fwd_complex_formation
   2 YJL126W_folding => r_4260_fwd_complex  (cytoplasm)

14193. r_4260_rvs_complex_formation
   2 YJL126W_folding => r_4260_rvs_complex  (cytoplasm)

14194. r_4261_fwd_complex_formation
   2 YJL126W_folding => r_4261_fwd_complex  (cytoplasm)

14195. r_4261_rvs_complex_formation
   2 YJL126W_folding => r_4261_rvs_complex  (cytoplasm)

14196. r_4265_complex_formation
   YJR069C_folding => r_4265_complex  (cytoplasm)

14197. r_4266_complex_formation
   YJR069C_folding => r_4266_complex  (cytoplasm)

14198. r_4267_complex_formation
   YJR069C_folding => r_4267_complex  (cytoplasm)

14199. r_4268_complex_formation
   YJR069C_folding => r_4268_complex  (cytoplasm)

14200. r_4269_fwd_complex_formation
   YJR069C_folding => r_4269_fwd_complex  (cytoplasm)

14201. r_4269_rvs_complex_formation
   YJR069C_folding => r_4269_rvs_complex  (cytoplasm)

14202. r_4273_fwd_complex_formation
   YJR149W_folding => r_4273_fwd_complex  (cytoplasm)

14203. r_4273_rvs_complex_formation
   YJR149W_folding => r_4273_rvs_complex  (cytoplasm)

14204. r_4274_1_fwd_complex_formation
   YLL058W_folding => r_4274_1_fwd_complex  (cytoplasm)

14205. r_4274_1_rvs_complex_formation
   YLL058W_folding => r_4274_1_rvs_complex  (cytoplasm)

14206. r_4277_1_fwd_complex_formation
   YLR099C_folding => r_4277_1_fwd_complex  (cytoplasm)

14207. r_4277_1_rvs_complex_formation
   YLR099C_folding => r_4277_1_rvs_complex  (cytoplasm)

14208. r_4278_complex_formation
   YLR143W_folding => r_4278_complex  (cytoplasm)